Phenylpropanoid biosynthesis in Clostridium ljungdahlii
Subsystem of Clostridium_39 (cgj-tang/MAMBO_MCMC_run), a genome-scale metabolic model of Clostridium ljungdahlii. It holds 4 reactions and 1 gene.
The model file names no subsystems; reactions are grouped by the subsystem or pathway that their identifiers have in BiGG, VMH, KEGG or MetaCyc, so a group may be only a fragment of its pathway.

- H2O + NAD + Sinapaldehyde <=> NADH + 2 H+ + Sinapate in the cytosol_0. sinapoyl aldehyde:NAD oxidoreductase (EC 1.2.1.68), encoded by fig|1538.8.peg.426.
- H2O + NADP + Sinapaldehyde <=> NADPH + 2 H+ + Sinapate in the cytosol_0. sinapoyl aldehyde:NADP oxidoreductase (EC 1.2.1.68), encoded by fig|1538.8.peg.426.
- H2O + NAD + Ferulaldehyde <=> NADH + 2 H+ + Ferulate in the cytosol_0. Coniferyl aldehyde:NAD oxidoreductase (EC 1.2.1.68), encoded by fig|1538.8.peg.426.
- H2O + NADP + Ferulaldehyde <=> NADPH + 2 H+ + Ferulate in the cytosol_0. Coniferyl aldehyde:NADP oxidoreductase (EC 1.2.1.68), encoded by fig|1538.8.peg.426.